Pathway: D-Amino acid metabolism - Marinobacter sp. CA1
KEGG pathway maca00470
Organism: Marinobacter sp. CA1 (Prokaryotes > Bacteria > other Gammaproteobacteria > Marinobacter)
Projected from a reference pathway through KEGG orthologs, so not all of it need apply to this organism.
Only part of this genome's gene assignments is listed here.
Class: Metabolism > Metabolism of other amino acids

Reactions
- cis-4-Hydroxy-D-proline => 1-Pyrroline-4-hydroxy-2-carboxylate. cis-4-Hydroxy-D-proline + Acceptor <=> 1-Pyrroline-4-hydroxy-2-carboxylate + Reduced acceptor (R11428, EC 1.5.99.-). Catalysed by D-hydroxyproline dehydrogenase: J2887_04735.
- L-Alanine <=> D-Alanine (R00401, EC 5.1.1.1). Catalysed by alanine racemase: alr (J2887_01025), alr (J2887_16445).
- D-Glutamine => D-Glutamate. D-Glutamine + H2O <=> D-Glutamate + Ammonia (R01579, EC 3.5.1.2). Catalysed by glutaminase: glsB (J2887_02095).
- LL-2,6-Diaminoheptanedioate <=> meso-2,6-Diaminoheptanedioate (R02735, EC 5.1.1.7). Catalysed by diaminopimelate epimerase: dapF (J2887_01320).
- meso-2,6-Diaminoheptanedioate => L-Lysine. meso-2,6-Diaminoheptanedioate <=> L-Lysine + CO2 (R00451, EC 4.1.1.20). Catalysed by diaminopimelate decarboxylase: lysA (J2887_01315).
